tRNA Charging in an organism or community that the file does not name
Subsystem of target_model_Cluster16_nrps (kaist-sbml/gem), a genome-scale metabolic model of an organism or community that the file does not name. It holds 18 reactions and 23 genes.

1. Alanyl-tRNA synthetase, EC 6.1.1.7
   tRNA(Ala) + L-Alanine + ATP -> AMP + L-Alanyl-tRNA(Ala) + Diphosphate  (cytoplasm)
   Genes: XNR_RS15980 or XNR_RS26525

2. Arginyl-tRNA synthetase, EC 6.1.1.19
   tRNA(Arg) + L-Arginine + ATP -> AMP + L-Arginyl-tRNA(Arg) + Diphosphate  (cytoplasm)
   Genes: XNR_RS17545

3. Aspartyl-tRNA synthetase, EC 6.1.1.12, 6.1.1.23
   L-Aspartate + tRNA(Asp) + ATP -> AMP + L-Aspartyl-tRNA(Asp) + Diphosphate  (cytoplasm)
   Genes: XNR_RS15315

4. Cysteinyl-tRNA synthetase, EC 6.1.1.15, 6.1.1.16
   tRNA(Cys) + ATP + L-Cysteine -> AMP + Diphosphate + L-Cysteinyl-tRNA(Cys)  (cytoplasm)
   Genes: XNR_RS12700 or XNR_RS25595

5. Glycyl-tRNA synthetase, EC 6.1.1.14
   Glycine + ATP + tRNA(Gly) -> Glycyl-tRNA(Gly) + AMP + Diphosphate  (cytoplasm)
   Genes: XNR_RS21885

6. Histidyl-tRNA synthetase, EC 6.1.1.21
   tRNA(His) + L-Histidine + ATP -> L-Histidyl-tRNA(His) + AMP + Diphosphate  (cytoplasm)
   Genes: XNR_RS26495

7. Isoleucyl-tRNA synthetase, EC 6.1.1.5
   tRNA(Ile) + ATP + L-Isoleucine -> L-Isoleucyl-tRNA(Ile) + AMP + Diphosphate  (cytoplasm)
   Genes: XNR_RS23790

8. Leucyl-tRNA synthetase, EC 6.1.1.4
   tRNA(Leu) + ATP + L-Leucine -> AMP + L-Leucyl-tRNA(Leu) + Diphosphate  (cytoplasm)
   Genes: XNR_RS21620

9. Lysyl-tRNA synthetase, EC 6.1.1.6
   tRNA(Lys) + L-Lysine + ATP -> AMP + L-Lysine-tRNA (Lys) + Diphosphate  (cytoplasm)
   Genes: XNR_RS17550 or SCO6384

10. Methionyl-tRNA synthetase, EC 6.1.1.10
   tRNA(Met) + L-Methionine + ATP -> AMP + L-Methionyl-tRNA (Met) + Diphosphate  (cytoplasm)
   Genes: XNR_RS15425

11. Methionyl-tRNA formyltransferase, EC 2.1.2.9
   10-Formyltetrahydrofolate + L-Methionyl-tRNA (Met) -> H+ + 5,6,7,8-Tetrahydrofolate + N-Formylmethionyl-tRNA  (cytoplasm)
   Genes: XNR_RS26680

12. Phenylalanyl-tRNA synthetase, EC 6.1.1.20
   L-Phenylalanine + ATP + tRNA(Phe) -> AMP + Diphosphate + L-Phenylalanyl-tRNA(Phe)  (cytoplasm)
   Genes: XNR_RS25955 and XNR_RS25950

13. Prolyl-tRNA synthetase, EC 6.1.1.15
   L-Proline + tRNA(Pro) + ATP -> L-Prolyl-tRNA(Pro) + AMP + Diphosphate  (cytoplasm)
   Genes: XNR_RS05720

14. Seryl-tRNA synthetase, EC 6.1.1.11
   tRNA(Ser) + L-Serine + ATP -> AMP + L-Seryl-tRNA(Ser) + Diphosphate  (cytoplasm)
   Genes: XNR_RS14495

15. Threonyl-tRNA synthetase, EC 6.1.1.3
   tRNA(Thr) + ATP + L-Threonine -> L-Threonyl-tRNA(Thr) + AMP + Diphosphate  (cytoplasm)
   Genes: XNR_RS26380

16. Tryptophanyl-tRNA synthetase, EC 6.1.1.2
   tRNA(Trp) + ATP + L-Tryptophan -> L-Tryptophanyl-tRNA(Trp) + AMP + Diphosphate  (cytoplasm)
   Genes: XNR_RS17420 or XNR_RS19370

17. tyrosyl-tRNA synthetase, EC 6.1.1.1
   L-Tyrosine + tRNA(Tyr) + ATP -> L-Tyrosyl-tRNA(Tyr) + AMP + Diphosphate  (cytoplasm)
   Genes: XNR_RS24795

18. Valyl-tRNA synthetase, EC 6.1.1.9
   tRNA(Val) + L-Valine + ATP -> L-Valyl-tRNA(Val) + AMP + Diphosphate  (cytoplasm)
   Genes: XNR_RS21445 or XNR_RS23790

Genes: XNR_RS15980, XNR_RS26525, XNR_RS17545, XNR_RS15315, XNR_RS12700, XNR_RS25595, XNR_RS26680, XNR_RS21885, XNR_RS26495, XNR_RS23790, XNR_RS21620, XNR_RS17550, SCO6384, XNR_RS15425, XNR_RS25955, XNR_RS25950, XNR_RS05720, XNR_RS14495, XNR_RS26380, XNR_RS17420, XNR_RS19370, XNR_RS24795, XNR_RS21445